Pathway: Lipopolysaccharide biosynthesis - Pseudoalteromonas translucida TAC125
KEGG pathway pha00540
Organism: Pseudoalteromonas translucida TAC125 (Prokaryotes > Bacteria > other Gammaproteobacteria > Pseudoalteromonas)
Projected from a reference pathway through KEGG orthologs, so not all of it need apply to this organism.
Class: Metabolism > Glycan biosynthesis and metabolism

KDO2-lipid A biosynthesis, Raetz pathway, LpxL-LpxM type (module M00060, partly present):
1) UDP-N-acetyl-alpha-D-glucosamine => UDP-3-O-(3-hydroxytetradecanoyl)-N-acetylglucosamine. (3R)-3-Hydroxytetradecanoyl-[acyl-carrier protein] + UDP-N-acetyl-alpha-D-glucosamine <=> Acyl-carrier protein + UDP-3-O-(3-hydroxytetradecanoyl)-N-acetylglucosamine (R04567, EC 2.3.1.129). Catalysed by UDP-N-acetylglucosamine acyltransferase: lpxA (PSHAa2024).
2) UDP-3-O-(3-hydroxytetradecanoyl)-N-acetylglucosamine => UDP-3-O-(3-hydroxytetradecanoyl)-D-glucosamine. UDP-3-O-(3-hydroxytetradecanoyl)-N-acetylglucosamine + H2O <=> UDP-3-O-(3-hydroxytetradecanoyl)-D-glucosamine + Acetate (R04587, EC 3.5.1.108). Catalysed by UDP-3-O-[3-hydroxymyristoyl] N-acetylglucosamine deacetylase: lpxC (PSHAa2498).
3) UDP-3-O-(3-hydroxytetradecanoyl)-D-glucosamine => UDP-2,3-bis(3-hydroxytetradecanoyl)glucosamine. UDP-3-O-(3-hydroxytetradecanoyl)-D-glucosamine + (3R)-3-Hydroxytetradecanoyl-[acyl-carrier protein] <=> UDP-2,3-bis(3-hydroxytetradecanoyl)glucosamine + Acyl-carrier protein (R04550, EC 2.3.1.191). Catalysed by UDP-3-O-[3-hydroxymyristoyl] glucosamine N-acyltransferase: lpxD (PSHAa2026).
4) UDP-2,3-bis(3-hydroxytetradecanoyl)glucosamine => Lipid X. UDP-2,3-bis(3-hydroxytetradecanoyl)glucosamine + H2O <=> UMP + Lipid X (R04549, EC 3.6.1.54). Catalysed by UDP-2,3-diacylglucosamine hydrolase: lpxH (PSHAa2067).
5) UDP-2,3-bis(3-hydroxytetradecanoyl)glucosamine + Lipid X => Lipid A disaccharide. UDP-2,3-bis(3-hydroxytetradecanoyl)glucosamine + Lipid X <=> UDP + Lipid A disaccharide (R04606, EC 2.4.1.182). Catalysed by lipid-A-disaccharide synthase: lpxB (PSHAa2017).
6) Lipid A disaccharide => 2,3,2'3'-Tetrakis(3-hydroxytetradecanoyl)-D-glucosaminyl-1,6-beta-D-glucosamine 1,4'-bisphosphate. ATP + Lipid A disaccharide <=> ADP + 2,3,2'3'-Tetrakis(3-hydroxytetradecanoyl)-D-glucosaminyl-1,6-beta-D-glucosamine 1,4'-bisphosphate (R04657, EC 2.7.1.130). Catalysed by tetraacyldisaccharide 4'-kinase: lpxK (PSHAa1660).
7) 2,3,2'3'-Tetrakis(3-hydroxytetradecanoyl)-D-glucosaminyl-1,6-beta-D-glucosamine 1,4'-bisphosphate => 3-Deoxy-D-manno-octulosonyl-lipid IV(A). 2,3,2'3'-Tetrakis(3-hydroxytetradecanoyl)-D-glucosaminyl-1,6-beta-D-glucosamine 1,4'-bisphosphate + CMP-3-deoxy-D-manno-octulosonate <=> 3-Deoxy-D-manno-octulosonyl-lipid IV(A) + CMP (R04658, EC 2.4.99.12). Catalysed by 3-deoxy-D-manno-octulosonic-acid transferase: kdtA (PSHAa2325).
8) 3-Deoxy-D-manno-octulosonyl-lipid IV(A) => KDO2-lipid IVA. 3-Deoxy-D-manno-octulosonyl-lipid IV(A) + CMP-3-deoxy-D-manno-octulosonate <=> KDO2-lipid IVA + CMP (R05074, EC 2.4.99.13). Catalysed by 3-deoxy-D-manno-octulosonic-acid transferase: kdtA.
9) KDO2-lipid IVA => Lauroyl-KDO2-lipid IV(A). Dodecanoyl-[acyl-carrier protein] + KDO2-lipid IVA <=> Lauroyl-KDO2-lipid IV(A) + Acyl-carrier protein (R05146, EC 2.3.1.241). Catalysed by Kdo2-lipid IVA lauroyltransferase/acyltransferase: lpxL (PSHAa2593).
10) Lauroyl-KDO2-lipid IV(A) => KDO2-lipid A. Reaction R05075. No gene is listed for this step.

Further reactions:
  1-Dephospho-KDO2-lipid A => 1-PEtN-KDO2-lipid A. Phosphatidylethanolamine + 1-Dephospho-KDO2-lipid A <=> Diacylglycerol + 1-PEtN-KDO2-lipid A (R12202, EC 2.7.8.43). Catalysed by lipid A ethanolaminephosphotransferase: eptA (PSHAa2772).
  Lipid IVB => Deacyl-lipid IVB. Lipid IVB + H2O <=> Deacyl-lipid IVB + (R)-3-Hydroxymyristic acid (R12198, EC 3.1.1.-). Catalysed by lipid A 3-O-deacylase: PSHAa1128, conserved protein of unknown function (PSHAb0144).
  2,3,2'3'-Tetrakis(3-hydroxytetradecanoyl)-D-glucosaminyl-1,6-beta-D-glucosamine 1,4'-bisphosphate => Deacyl-lipid IVA. 2,3,2'3'-Tetrakis(3-hydroxytetradecanoyl)-D-glucosaminyl-1,6-beta-D-glucosamine 1,4'-bisphosphate + H2O <=> Deacyl-lipid IVA + (R)-3-Hydroxymyristic acid (R12199, EC 3.1.1.-). Catalysed by lipid A 3-O-deacylase: PSHAa1128, conserved protein of unknown function.
  3-Deoxy-D-manno-octulosonyl-lipid IV(A) => 4-O-Phospho-alpha-Kdo-(2->6)-lipid IVA. 3-Deoxy-D-manno-octulosonyl-lipid IV(A) + ATP <=> 4-O-Phospho-alpha-Kdo-(2->6)-lipid IVA + ADP (R09767, EC 2.7.1.166). Catalysed by 3-deoxy-D-manno-octulosonic acid kinase: PSHAa2319.
  KDO2-lipid A => KDO2-lipid A 1-(2-aminoethyl diphosphate). Phosphatidylethanolamine + KDO2-lipid A <=> Diacylglycerol + KDO2-lipid A 1-(2-aminoethyl diphosphate) (R11555, EC 2.7.8.43). Catalysed by lipid A ethanolaminephosphotransferase: eptA.
  KDO2-lipid A 1-(2-aminoethyl diphosphate) => KDO2-lipid A 1,4'-bis(2-aminoethyl diphosphate). Phosphatidylethanolamine + KDO2-lipid A 1-(2-aminoethyl diphosphate) <=> Diacylglycerol + KDO2-lipid A 1,4'-bis(2-aminoethyl diphosphate) (R11557, EC 2.7.8.43). Catalysed by lipid A ethanolaminephosphotransferase: eptA.
  D-Arabinose 5-phosphate => 3-Deoxy-D-manno-octulosonate 8-phosphate. 3-Deoxy-D-manno-octulosonate 8-phosphate + Orthophosphate <=> Phosphoenolpyruvate + D-Arabinose 5-phosphate + H2O (R03254, EC 2.5.1.55). Catalysed by 2-dehydro-3-deoxyphosphooctonate aldolase (KDO 8-P synthase): kdsA (PSHAa1063).
  3-Deoxy-D-manno-octulosonate 8-phosphate => 3-Deoxy-D-manno-octulosonate. 3-Deoxy-D-manno-octulosonate 8-phosphate + H2O <=> 3-Deoxy-D-manno-octulosonate + Orthophosphate (R03350, EC 3.1.3.45). Catalysed by 3-deoxy-D-manno-octulosonate 8-phosphate phosphatase (KDO 8-P phosphatase): kdsC (PSHAa2547).
  3-Deoxy-D-manno-octulosonate => CMP-3-deoxy-D-manno-octulosonate. CTP + 3-Deoxy-D-manno-octulosonate <=> Diphosphate + CMP-3-deoxy-D-manno-octulosonate (R03351, EC 2.7.7.38). Catalysed by 3-deoxy-manno-octulosonate cytidylyltransferase (CMP-KDO synthetase): kdsB (PSHAa1658).
  Sedoheptulose 7-phosphate <=> D-glycero-beta-D-manno-Heptose 7-phosphate (R05645, EC 5.3.1.28). Catalysed by D-sedoheptulose 7-phosphate isomerase: PSHAa2324.
  D-glycero-beta-D-manno-Heptose 7-phosphate => D-glycero-beta-D-manno-Heptose 1,7-bisphosphate. ATP + D-glycero-beta-D-manno-Heptose 7-phosphate <=> ADP + D-glycero-beta-D-manno-Heptose 1,7-bisphosphate (R05646, EC 2.7.1.167). Catalysed by D-beta-D-heptose 7-phosphate kinase / D-beta-D-heptose 1-phosphate adenosyltransferase: rfaE (PSHAa2323).
  D-glycero-beta-D-manno-Heptose 1,7-bisphosphate => D-glycero-beta-D-manno-Heptose 1-phosphate. D-glycero-beta-D-manno-Heptose 1,7-bisphosphate + H2O <=> D-glycero-beta-D-manno-Heptose 1-phosphate + Orthophosphate (R05647, EC 3.1.3.82). Catalysed by D-glycero-D-manno-heptose 1,7-bisphosphate phosphatase: gmhB (PSHAa2317).
  D-glycero-beta-D-manno-Heptose 1-phosphate => ADP-D-glycero-beta-D-manno-heptose. ATP + D-glycero-beta-D-manno-Heptose 1-phosphate <=> Diphosphate + ADP-D-glycero-beta-D-manno-heptose (R05644, EC 2.7.7.70). Catalysed by D-beta-D-heptose 7-phosphate kinase / D-beta-D-heptose 1-phosphate adenosyltransferase: rfaE.
  Sedoheptulose 7-phosphate <=> D-glycero-alpha-D-manno-Heptose 7-phosphate (R09769, EC 5.3.1.28). Catalysed by D-sedoheptulose 7-phosphate isomerase: PSHAa2324.
  D-glycero-alpha-D-manno-Heptose 1,7-bisphosphate => D-glycero-alpha-D-manno-Heptose 1-phosphate. D-glycero-alpha-D-manno-Heptose 1,7-bisphosphate + H2O <=> D-glycero-alpha-D-manno-Heptose 1-phosphate + Orthophosphate (R09771, EC 3.1.3.83). Catalysed by D-glycero-D-manno-heptose 1,7-bisphosphate phosphatase: gmhB.
  Octadecanoyl-[acyl-carrier protein] + H. pylori KDO2-lipid IVA <=> Stearoyl-KDO2-lipid IVA + Acyl-carrier protein (R12193, EC 2.3.1.-). Catalysed by Kdo2-lipid IVA lauroyltransferase/acyltransferase: lpxL.
  D-Arabinose 5-phosphate <=> D-Ribulose 5-phosphate (R01530, EC 5.3.1.13). Catalysed by arabinose-5-phosphate isomerase: ksdD (PSHAa2546).
  3-Deoxy-D-manno-octulosonyl-lipid IV(A) + CMP-3-deoxy-D-manno-octulosonate <=> Di[3-deoxy-D-manno-octulosonyl]-lipid IV(A) + CMP (R06285, EC 2.4.99.13). Catalysed by 3-deoxy-D-manno-octulosonic-acid transferase: kdtA.
